AGORA2 Bilophila sp 4 1 30: Vitamin B12 metabolism
Organism: Bilophila sp 4 1 30
20 reactions and 11 genes.

reaction | equation | compartment | EC | gene rule | PMID
ADCYRS: adenosylcobyric acid synthase (glutamine-hydrolysing) | Adenosyl cobyrinate diamide + 4 ATP + 4 L-glutamine + 4 Water → adenosyl-cobyric acid + 4 ADP + 4 L-glutamate + 4 proton + 4 hydrogenphosphate | cytosol | 6.3.5.10 | HMPREF0178_RS12245 | -
ADCPS1: adenosylcobinamide-phosphate synthase | adenosyl-cobyric acid + 1-Aminopropan-2-ol + ATP → Adenosyl cobinamide + ADP + proton + hydrogenphosphate | cytosol | 6.3.1.10 | HMPREF0178_RS12250 | -
ADOCBIK: Adenosyl cobinamide kinase | Adenosyl cobinamide + ATP → Adenosyl cobinamide phosphate + ADP + proton | cytosol | 2.7.1.156 | HMPREF0178_RS12270 | -
ACBIPGT: Adenosyl cobinamide phosphate guanyltransferase | Adenosyl cobinamide phosphate + GTP + proton → Adenosine-GDP-cobinamide + Diphosphate | cytosol | 2.7.1.156 | HMPREF0178_RS12270 | -
ADOCBLS: Adenosylcobalamin 5-phosphate synthase | Adenosine-GDP-cobinamide + N1-(alpha-D-ribosyl)-5,6-dimethylbenzimidazole → Adenosylcobalamin + GMP + proton | cytosol | 3.1.3.73 | HMPREF0178_RS12260 | -
ADOCBIK2: Adenosyl cobinamide kinase (GTP) | Adenosyl cobinamide + GTP → Adenosyl cobinamide phosphate + GDP + proton | cytosol | 2.7.1.156 | HMPREF0178_RS12270 | -
CBIAT: Cobinamide adenyltransferase | ATP + Cobinamide + proton ⇌ Adenosyl cobinamide + triphosphate(5-) | cytosol | 2.5.1.17 | - | -
ADCPS2: adenosylcobinamide-phosphate synthase | adenosyl-cobyric acid + D-1-Aminopropan-2-ol O-phosphate + ATP → Adenosyl cobinamide phosphate + ADP + proton + hydrogenphosphate | cytosol | 6.3.1.10 | HMPREF0178_RS12250 | -
CBL2D: NADH cobIIalamin oxidoreductase | 2 Cob(I)alamin + proton + Nicotinamide adenine dinucleotide ⇌ 2 Cob(II)alamin + Nicotinamide adenine dinucleotide - reduced | cytosol | 1.16.1.4 | HMPREF0178_RS10425 | -
CPC4MT: precorrin-4 C11-methyltransferase | S-Adenosyl-L-methionine + cobalt-precorrin 4 → S-Adenosyl-L-homocysteine + cobalt-precorrin 5 + proton | cytosol | 2.1.1.133 | HMPREF0178_RS12230 | -
P1CM: S adenosyl L methionine precorrin 1 C methyltransferase | S-Adenosyl-L-methionine + Precorrin 1 ⇌ S-Adenosyl-L-homocysteine + dihydrosirohydrochlorin | cytosol | - | HMPREF0178_RS04425 | -
UPP3MT3: S adenosyl L methionine uroporphyrinogen III C methyltransferase | S-Adenosyl-L-methionine + Uroporphyrinogen III ⇌ S-Adenosyl-L-homocysteine + proton + Precorrin 1 | cytosol | - | HMPREF0178_RS04425 | -
PC20M: precorrin-2 C20-methyltransferase | S-Adenosyl-L-methionine + dihydrosirohydrochlorin → S-Adenosyl-L-homocysteine + proton + Precorrin 3 A | cytosol | 2.1.1.130 | HMPREF0178_RS12215 | -
CPC8MM: precorrin-8X methylmutase | cobalt-precorrin 8 ⇌ Cobyrinate | cytosol | 5.4.1.2 | HMPREF0178_RS20100 | -
PC11M: precorrin-4 C11-methyltransferase | S-Adenosyl-L-methionine + Precorrin 4 → S-Adenosyl-L-homocysteine + proton + Precorrin 5 | cytosol | 2.1.1.133 | HMPREF0178_RS12230 | -
PC8XM: precorrin-8X methylmutase | proton + Precorrin 8 → Hydrogenobyrinate | cytosol | 5.4.1.2 | HMPREF0178_RS20100 | -
RZ5PP: alpha-ribazole 5-phosphate phosphatase | N1-(5-Phospho-alpha-D-ribosyl)-5,6-dimethylbenzimidazole + Water → hydrogenphosphate + N1-(alpha-D-ribosyl)-5,6-dimethylbenzimidazole | cytosol | 3.1.3.- | - | -
SHCHCC2: sirohydrochlorin cobaltochelatase, irreversible | Co2+ + sirohydrochlorin → cobalt-precorrin 2 + proton | cytosol | 4.99.1.3 | HMPREF0178_RS12210 or HMPREF0178_RS10635 | -
CPC2MT: precorrin-2 C20-methyltransferase | S-Adenosyl-L-methionine + cobalt-precorrin 2 → S-Adenosyl-L-homocysteine + cobalt-precorrin 3 + proton | cytosol | 2.1.1.130 | HMPREF0178_RS12215 | -
SHCHF: sirohydrochlorin ferrochelatase | Fe2+ + sirohydrochlorin → 3 proton + Siroheme | cytosol | 2.1.1.107, 1.3.1.76, 4.99.1.4 | HMPREF0178_RS12210 or HMPREF0178_RS10635 | -